Pathway: Vancomycin resistance - Pantoea sp. SO10
KEGG pathway pans01502
Organism: Pantoea sp. SO10 (Prokaryotes > Bacteria > Enterobacteria > Pantoea)
The steps and any description are KEGG's general ones. This genome's genes are matched to them by orthology.
Class: Human Diseases > Drug resistance: antimicrobial

Vancomycin (VCM) is a glycopeptide antibiotic agent that inhibits the synthesis of peptidolgycan in the production of bacterial cell walls. It is active in most Gram-positive bacteria and acts by binding to the D-Ala-D-Ala C-terminus of pentapeptide, thus blocking the addition of subunits to the peptidoglycan backbone. The resistance to VCM was first described among enterococci in the late 1980s in Europe. Subsequently, vancomycin-resistant enteococci (VRE) have been observed in many countries. The genes encoding resistance are carried on plasmids that can tranfer themselves from cell to cell and on tranponsons that can jump from plamids to the chromosome. Up to now, at least six resistance operon types are characterized, namely VanA, VanB, VanC, VanD, VanE and VanG. The VanA and VanB operons are detected on plasmids or in the chromosome, whereas the rest are found in the chromosome. In addition, Streptomyces, which is non-pathogenic, non-glycopeptide-producing actinomycete, also shows high-level resistance to VCM. In Streptomyces, novel genes (vanK and vanJ) are characterized with no counterparts found in the resistance clusters of pathogenic bacteria. The expression of vancomycin resistance pathway is induced by the VanS-VanR two component system, and D-Ala-D-Lac or D-Ala-D-Ser dipsipeptides are formed in place of D-Ala-D-Ala dipeptide. Thus, VCM cannot bind to pentadepsipeptide[D-Lac] or pentadepsipeptide[D-Ser]. The D-Ala-D-Lac variation shows high levels of resistance to VCM, especially in VanA type, wheras the D-Ala-D-Ser variation shows low levels of resistance. The modified pepidoglycan can interact with cross-linking enzymes (PBPs), thus cell wall is successfully formed.

[Genes]
- FCN45_03415: D-alanine--D-alanine ligase [K01921; EC 6.3.2.4]
- ddlA (FCN45_16760): D-alanine--D-alanine ligase [K01921; EC 6.3.2.4]
- dadX (FCN45_10715): catabolic alanine racemase DadX [K01775; EC 5.1.1.1]
- murF (FCN45_03385): UDP-N-acetylmuramoyl-tripeptide--D-alanyl-D-alanine ligase [K01929; EC 6.3.2.10]
- mraY (FCN45_03390): phospho-N-acetylmuramoyl-pentapeptide-transferase [K01000; EC 2.7.8.13]
- murG (FCN45_03405): undecaprenyldiphospho-muramoylpentapeptide beta-N-acetylglucosaminyltransferase [K02563; EC 2.4.1.227]
